Butanoate metabolism in Limosilactobacillus reuteri
Subsystem of Lactobacillus reuteri strain 105n (Tjmoutinho/Lactobacillus), a genome-scale metabolic model of Limosilactobacillus reuteri. It holds 3 reactions and 2 genes.
The model file names no subsystems; reactions are grouped by the subsystem or pathway that their identifiers have in BiGG, VMH, KEGG or MetaCyc, so a group may be only a fragment of its pathway.

- NAD + BDOH ⇌ NADH + H+ + ACTN in the cytosol. (R,R)-Butane-2,3-diol:NAD+ oxidoreductase (EC 1.1.1.4), encoded by 1598_._340_._peg_._1696.
- ACTN ⇌ (S)-Acetoin in the cytosol. (R)-Acetoin racemase (EC 5.1.2.4), encoded by 1598_._340_._peg_._2198.
- NAD + ACTN ⇌ NADH + H+ + DTYL in the cytosol. Acetoin:NAD+ oxidoreductase (EC 1.1.1.-, 1.1.1.304, 1.1.1.5), encoded by 1598_._340_._peg_._1696.

Genes: 1598_._340_._peg_._1696, 1598_._340_._peg_._2198